Reactions with no subsystem in Lacticaseibacillus paracasei (part 1 of 2)
Subsystem of Lactobacillus paracasei strain L9 (Tjmoutinho/Lactobacillus), a genome-scale metabolic model of Lacticaseibacillus paracasei. It holds 295 reactions and 223 genes.

1. N-Acyl-L-aspartate amidohydrolase, EC 3.5.1.15
   H2O + N-Acyl-L-aspartate <=> L-Aspartate + Carboxylic acid  (cytosol)
   Genes: 1597_._20_._peg_._2986

2. aminopeptidase, EC 3.4.13.18
   H2O + gly-asp-L <=> Glycine + L-Aspartate  (cytosol)
   Genes: 1597_._20_._peg_._1204 or (1597_._20_._peg_._1847 or 1597_._20_._peg_._316)

3. Gly-Phe aminopeptidase, EC 3.4.11.2
   H2O + Gly-Phe <=> Glycine + L-Phenylalanine  (cytosol)
   Genes: 1597_._20_._peg_._1204 or (1597_._20_._peg_._1847 or 1597_._20_._peg_._316)

4. aminopeptidase, EC 3.4.13.18
   H2O + L-alanylglycine <=> Glycine + L-Alanine  (cytosol)
   Genes: 1597_._20_._peg_._1204 or (1597_._20_._peg_._1847 or 1597_._20_._peg_._316)

5. Gly-Try aminopeptidase, EC 3.4.11.2
   H2O + Gly-Tyr <=> Glycine + L-Tyrosine  (cytosol)
   Genes: 1597_._20_._peg_._1204 or (1597_._20_._peg_._1847 or 1597_._20_._peg_._316)

6. aminopeptidase, EC 3.4.13.18
   H2O + Gly-Gln <=> Glycine + L-Glutamine  (cytosol)
   Genes: 1597_._20_._peg_._1204 or (1597_._20_._peg_._1847 or 1597_._20_._peg_._316)

7. Gly-Cys aminopeptidase, EC 3.4.11.2
   H2O + Gly-Cys <=> Glycine + L-Cysteine  (cytosol)
   Genes: 1597_._20_._peg_._1204 or (1597_._20_._peg_._1847 or 1597_._20_._peg_._316)

8. methionyl aminopeptidase
   H2O + gly-glu-L <=> L-Glutamate + Glycine  (cytosol)
   Genes: 1597_._20_._peg_._1204 or (1597_._20_._peg_._1847 or 1597_._20_._peg_._316)

9. 10-Formyltetrahydrofolate:L-glutamate ligase (ADP-forming), EC 6.3.2.12, 6.3.2.17
   ATP + L-Glutamate + 10-Formyltetrahydrofolate => ADP + Phosphate + H+ + 10-Formyl-THF-L-glutamate  (cytosol)
   Genes: 1597_._20_._peg_._1442 and 1597_._20_._peg_._1442

10. methionyl aminopeptidase
   H2O + ala-L-glu-L <=> L-Glutamate + L-Alanine  (cytosol)
   Genes: 1597_._20_._peg_._1204 or (1597_._20_._peg_._1847 or 1597_._20_._peg_._316)

11. 4-Hydroxy-L-glutamate:2-oxoglutarate aminotransferase, EC 2.6.1.23
   2-Oxoglutarate + 4-Hydroxy-L-glutamate <=> L-Glutamate + 4-Hydroxy-2-oxoglutarate  (cytosol)
   Genes: 1597_._20_._peg_._1685 or 1597_._20_._peg_._315

12. ATP:L-glutamate 1-phosphotransferase, EC 2.7.2.13
   ATP + L-Glutamate + H+ <=> ADP + L-Glutamyl 1-phosphate  (cytosol)
   Genes: 1597_._20_._peg_._1030

13. GramPositiveBiomass auto biomass
   41.2914 ATP + 0.00793966 NAD + 0.00793966 NADP + 0.00793966 CoA + 0.00793966 FAD + 0.00793966 Pyridoxal phosphate + 0.00793966 S-Adenosyl-L-methionine + 0.261005 L-Glutamate + 0.00793966 Heme + 0.00793966 Mn2+ + 0.409331 Glycine + 0.00793966 Zn2+ + 0.267561 L-Alanine + 0.0424026 GTP + 0.323695 L-Lysine + 0.148326 L-Aspartate + 0.00793966 GSH + 0.00793966 Sulfate + 0.193398 L-Arginine + 0.0261242 CTP + 0.261005 L-Glutamine + 0.216753 L-Serine + 0.00793966 TPP + 0.00793966 Cu2+ + 0.113498 L-Methionine + 0.0282247 UTP + 0.00793966 Ca2+ + 0.0544956 L-Tryptophan + 0.176189 L-Phenylalanine + 41.257 H+ + 0.11104 L-Tyrosine + 0.056954 L-Cysteine + 0.00793966 Tetrahydrofolate + 0.00793966 Cl- + 0.34746 L-Leucine + 0.0144181 dATP + 0.00793966 Putrescine + 0.0819482 L-Histidine + 0.161028 L-Proline + 0.148326 L-Asparagine + 0.00793966 Co2+ + 0.307716 L-Valine + 0.186842 L-Threonine + 0.00793966 Calomide + 0.00793966 10-Formyltetrahydrofolate + 0.00793966 K+ + 0.00793966 Riboflavin + 0.0124563 dGTP + 0.00793966 Mg + 0.00793966 Spermidine + 0.270429 L-Isoleucine + 0.00793966 5-Methyltetrahydrofolate + 0.0124563 dCTP + 0.0144181 TTP + 0.00793966 Siroheme + 0.00180606 Bactoprenyl diphosphate + 0.00793966 Fe2+ + 0.00793966 fe3 + 0.00180606 tcam + 0.00793966 ACP + 0.00793966 2-Demethylmenaquinone 8 + 0.00793966 Menaquinone 8 + 0.00858713 phosphatidylethanolamine dioctadecanoyl + 0.00858713 Phosphatidylglycerol dioctadecanoyl + 0.00793966 Ubiquinone-8 + 0.00180606 Peptidoglycan polymer (n subunits) + 0.00180606 glycerol teichoic acid (n=45), linked, unsubstituted + 0.00180606 glycerol teichoic acid (n=45), linked, D-ala substituted + 0.00180606 glycerol teichoic acid (n=45), linked, glucose substituted + 0.00858713 Diisoheptadecanoylphosphatidylethanolamine + 0.00858713 Dianteisoheptadecanoylphosphatidylethanolamine + 0.00858713 Diisoheptadecanoylphosphatidylglycerol + 0.00858713 Dianteisoheptadecanoylphosphatidylglycerol + 0.00180606 Stearoyllipoteichoic acid (n=24), linked, unsubstituted + 0.00180606 Isoheptadecanoyllipoteichoic acid (n=24), linked, unsubstituted + 0.00180606 Anteisoheptadecanoyllipoteichoic acid (n=24), linked, unsubstituted + 0.00180606 Stearoyllipoteichoic acid (n=24), linked, glucose substituted + 0.00180606 Isoheptadecanoyllipoteichoic acid (n=24), linked, glucose substituted + 0.00180606 Anteisoheptadecanoyllipoteichoic acid (n=24), linked, glucose substituted + 0.00180606 Stearoyllipoteichoic acid (n=24), linked, N-acetyl-D-glucosamine + 0.00180606 Isoheptadecanoyllipoteichoic acid (n=24), linked, N-acetyl-D-glucosamine + 0.00180606 Anteisoheptadecanoyllipoteichoic acid (n=24), linked, N-acetyl-D-glucosamine + 0.00180606 Stearoyllipoteichoic acid (n=24), linked, D-alanine substituted + 0.00180606 Isoheptadecanoyllipoteichoic acid (n=24), linked, D-alanine substituted + 0.00180606 Anteisoheptadecanoyllipoteichoic acid (n=24), linked, D-alanine substituted + 0.00858713 Stearoylcardiolipin (B. subtilis) + 0.00858713 Isoheptadecanoylcardiolipin (B. subtilis) + 0.00858713 Anteisoheptadecanoylcardiolipin (B. subtilis) + Protein biosynthesis + DNA replication + RNA transcription => 45.354 H2O + 41.257 ADP + 41.2491 Phosphate + 0.184895 PPi + 0.00793966 Dimethylbenzimidazole + 0.00793966 Cobinamide + Biomass + 0.00793966 apo-ACP + 0.00722423 Peptidoglycan polymer (n-1 subunits)  (cytosol)

14. Peptidoglycan subunit synthesis
   Undecaprenyl-diphospho-N-acetylmuramoyl--N-acetylglucosamine-L-ala-D-glu-meso-2-6-diaminopimeloyl-D-ala-D-ala + Peptidoglycan polymer (n-1 subunits) <=> Bactoprenyl diphosphate + Peptidoglycan polymer (n subunits)  (cytosol)
   Genes: 1597_._20_._peg_._1680 or 1597_._20_._peg_._1929 or 1597_._20_._peg_._907

15. Teichoic acid (D-alanine substituted) export, EC 3.6.3.40
   Prenol-45n teichoic acid-alanine substituted + Peptidoglycan polymer (n-1 subunits) => H+ + Undecaprenylphosphate + glycerol teichoic acid (n=45), linked, D-ala substituted  (cytosol)

16. Teichoic acid (glucose substituted) export, EC 3.6.3.40
   Prenol-45n teichoic acid-glucose substituted + Peptidoglycan polymer (n-1 subunits) => H+ + Undecaprenylphosphate + glycerol teichoic acid (n=45), linked, glucose substituted  (cytosol)

17. Teichoic acid (unsubstituted) export, EC 3.6.3.40
   Prenol-45n teichoic acid + Peptidoglycan polymer (n-1 subunits) => H+ + Undecaprenylphosphate + glycerol teichoic acid (n=45), linked, unsubstituted  (cytosol)

18. methionyl aminopeptidase
   H2O + ala-L-Thr-L <=> L-Alanine + L-Threonine  (cytosol)
   Genes: 1597_._20_._peg_._1204 or (1597_._20_._peg_._1847 or 1597_._20_._peg_._316)

19. aminopeptidase, EC 3.4.13.18
   H2O + Ala-Gln <=> L-Alanine + L-Glutamine  (cytosol)
   Genes: 1597_._20_._peg_._1204 or (1597_._20_._peg_._1847 or 1597_._20_._peg_._316)

20. aminopeptidase, EC 3.4.13.18
   H2O + ala-L-asp-L <=> L-Alanine + L-Aspartate  (cytosol)
   Genes: 1597_._20_._peg_._1204 or (1597_._20_._peg_._1847 or 1597_._20_._peg_._316)

21. aminopeptidase, EC 3.4.13.18
   H2O + Ala-His <=> L-Alanine + L-Histidine  (cytosol)
   Genes: 1597_._20_._peg_._1204 or (1597_._20_._peg_._1847 or 1597_._20_._peg_._316)

22. methionyl aminopeptidase
   H2O + H+ + met-L-ala-L <=> L-Alanine + L-Methionine  (cytosol)
   Genes: 1597_._20_._peg_._1204 or (1597_._20_._peg_._1847 or 1597_._20_._peg_._316)

23. aminopeptidase, EC 3.4.13.18
   H2O + Gly-Met <=> Glycine + L-Methionine  (cytosol)
   Genes: 1597_._20_._peg_._1204 or (1597_._20_._peg_._1847 or 1597_._20_._peg_._316)

24. Gly-Leu aminopeptidase, EC 3.4.11.2
   H2O + Gly-Leu <=> Glycine + L-Leucine  (cytosol)
   Genes: 1597_._20_._peg_._1204 or (1597_._20_._peg_._1847 or 1597_._20_._peg_._316)

25. Glycodeoxycholate amidohydrolase, EC 3.5.1.24
   H2O + Glycodeoxycholate <=> Glycine + Deoxycholate  (cytosol)
   Genes: 1597_._20_._peg_._1229 or 1597_._20_._peg_._469

26. methionyl aminopeptidase
   H2O + gly-asn-L <=> Glycine + L-Asparagine  (cytosol)
   Genes: 1597_._20_._peg_._1204 or (1597_._20_._peg_._1847 or 1597_._20_._peg_._316)

27. Taurodeoxycholate amidohydrolase, EC 3.5.1.24
   H2O + Taurodeoxycholate <=> Taurine + Deoxycholate  (cytosol)
   Genes: 1597_._20_._peg_._1229 or 1597_._20_._peg_._469

28. N(alpha)-Benzyloxycarbonyl-L-leucine urethanehydrolase, EC 3.5.1.64
   H2O + H+ + N(alpha)-Benzyloxycarbonyl-L-leucine <=> CO2 + L-Leucine + Phenylcarbinol  (cytosol)
   Genes: 1597_._20_._peg_._1753

29. L-Histidinol:NAD+ oxidoreductase, EC 1.1.1.23
   H2O + 2 NAD + L-Histidinol <=> 2 NADH + 3 H+ + L-Histidine  (cytosol)
   Genes: 1597_._20_._peg_._1629

30. thiazole phosphate synthesis
   ATP + L-Tyrosine + L-Cysteine + 1-deoxy-D-xylulose5-phosphate => H2O + CO2 + PPi + AMP + L-Alanine + 2 H+ + 4-Methyl-5--2-phosphoethyl-thiazole + 4-Hydroxy-benzylalcohol  (cytosol)
   Genes: 1597_._20_._peg_._1481

31. O-Acylcarnitine acylhydrolase, EC 3.1.1.28
   H2O + O-Acylcarnitine <=> Carboxylic acid + H+ + Carnitine  (cytosol)
   Genes: 1597_._20_._peg_._968

32. Acyl-CoA hydrolase, EC 3.1.2.18, 3.1.2.19, 3.1.2.20
   H2O + Acyl-CoA <=> CoA + Carboxylic acid + 2 H+  (cytosol)
   Genes: 1597_._20_._peg_._2130

33. palmitoyl-lipoteichoic acid synthesis (n=24), linked, glucose substituted, EC 2.4.1.52
   24 UDP-glucose + Palmitoyllipoteichoic acid (n=24), linked, unsubstituted <=> 24 UDP + Palmitoyllipoteichoic acid (n=24), linked, glucose substituted  (cytosol)
   Genes: 1597_._20_._peg_._1743 or 1597_._20_._peg_._1744 or 1597_._20_._peg_._952 or 1597_._20_._peg_._953

34. FACOAL160(ISO), EC 6.2.1.3
   ATP + CoA + fa6 => PPi + AMP + fa6coa  (cytosol)
   Genes: 1597_._20_._peg_._2632

35. 14-methyl-pentadecanoyl-ACP:[acyl-carrier-protein] transferase, EC 2.3.1.0
   CoA + 2 H+ + 14-methyl-pentadecanoyl-ACP <=> fa6coa + ACP  (cytosol)
   Genes: 1597_._20_._peg_._2271

36. [Acyl-carrier-protein] acetyltransferase
   CoA + Myristoyl-ACP <=> Myristoyl-CoA + ACP  (cytosol)
   Genes: 1597_._20_._peg_._2271

37. stearyl-ACP:[acyl-carrier-protein] transferase, EC 2.3.1.3
   CoA + H+ + Octodecanoyl-ACP <=> strcoa + ACP  (cytosol)
   Genes: 1597_._20_._peg_._2271

38. 13-methyl-tetra-decanoyl-ACP:[acyl-carrier-protein] transferase, EC 2.3.1.0
   CoA + 2 H+ + 13-methyl-tetra-decanoyl-ACP <=> fa3coa + ACP  (cytosol)
   Genes: 1597_._20_._peg_._2271

39. 2-methylbutanoyl-CoA:[acyl-carrier-protein] transferase, EC 2.3.1.0
   2-Methylbutyryl-CoA + ACP <=> CoA + H+ + 2-methylbutyryl-ACP  (cytosol)
   Genes: 1597_._20_._peg_._2271

40. 4-methyl-3-oxo-hexanoyl-ACP:malonyl-[acyl-carrier-protein] C-acyltransferase (decarboxylating), EC 2.3.1.0
   Malonyl-acyl-carrierprotein- + 2-methylbutyryl-ACP => CO2 + ACP + 4-methyl-3-oxo-hexanoyl-ACP  (cytosol)
   Genes: 1597_._20_._peg_._2269 and 1597_._20_._peg_._2274

41. 2-methylpropionyl-CoA:[acyl-carrier-protein] transferase, EC 2.3.1.0
   Isobutyryl-CoA + ACP <=> CoA + H+ + isobutyryl-ACP  (cytosol)
   Genes: 1597_._20_._peg_._2271

42. 2-methylpropionyl-ACP:malonyl-[acyl-carrier-protein] C-acyltransferase (decarboxylating), EC 2.3.1.0
   Malonyl-acyl-carrierprotein- + isobutyryl-ACP => CO2 + ACP + 4-methyl-3-oxo-pentanoyl-ACP  (cytosol)
   Genes: 1597_._20_._peg_._2269 and 1597_._20_._peg_._2274

43. 14-methyl-hexa-decanoyl-ACP:[acyl-carrier-protein] transferase, EC 2.3.1.0
   CoA + 2 H+ + 14-methyl-hexa-decanoyl-ACP <=> fa12coa + ACP  (cytosol)
   Genes: 1597_._20_._peg_._2271

44. anteisoheptadecanoyl-glycerol-3-phosphate O-acyltransferase, EC 2.3.1.15
   Glycerol-3-phosphate + fa12coa => CoA + 1-anteisoheptadecanoyl-sn-glycerol 3-phosphate  (cytosol)

45. anteisoheptadecanoyl-1-acylglycerol-3-phosphate O-acyltransferase, EC 2.3.1.51
   fa12coa + 1-anteisoheptadecanoyl-sn-glycerol 3-phosphate => CoA + H+ + 1,2-dianteisoheptadecanoyl-sn-glycerol 3-phosphate  (cytosol)

46. anteisoheptadecanoyl-Diacylglycerol kinase, EC 2.7.1.107
   ATP + 1,2-Dianteisoheptadecanoyl-sn-glycerol <=> ADP + 1,2-dianteisoheptadecanoyl-sn-glycerol 3-phosphate  (cytosol)
   Genes: 1597_._20_._peg_._1712

47. anteisoheptadecanoyl-phosphatidate cytidylyltransferase, EC 2.7.7.41
   CTP + 1,2-dianteisoheptadecanoyl-sn-glycerol 3-phosphate <=> PPi + H+ + CDP-1,2-dianteisoheptadecanoylglycerol  (cytosol)
   Genes: 1597_._20_._peg_._1784

48. anteisoheptadecanoyl-CDPdiacylglycerol:sn-glycerol-3-phosphate 3-phosphatidyltransferase, EC 2.7.8.5
   Glycerol-3-phosphate + CDP-1,2-dianteisoheptadecanoylglycerol <=> CMP + Dianteisoheptadecanoylphosphatidylglycerophosphate  (cytosol)
   Genes: 1597_._20_._peg_._981

49. anteisoheptadecanoyl-Phosphatidylglycerophosphate phosphohydrolase, EC 3.1.3.27
   H2O + Dianteisoheptadecanoylphosphatidylglycerophosphate => Phosphate + H+ + Dianteisoheptadecanoylphosphatidylglycerol  (cytosol)

50. anteisoheptadecanoyl-cardiolipin synthase
   2 Dianteisoheptadecanoylphosphatidylglycerol => Glycerol + Anteisoheptadecanoylcardiolipin (B. subtilis)  (cytosol)

51. Glycerophosphodiester phosphodiesterase (Glycerophosphoglycerol), EC 3.1.4.46
   H2O + Glycerophosphoglycerol <=> H+ + Glycerol-3-phosphate + Glycerol  (cytosol)
   Genes: 1597_._20_._peg_._1937 or 1597_._20_._peg_._2978 or 1597_._20_._peg_._911

52. isopentadecanoyl-CDPdiacylglycerol:sn-glycerol-3-phosphate 3-phosphatidyltransferase, EC 2.7.8.5
   Glycerol-3-phosphate + CDP-1,2-diisopentadecanoylglycerol <=> CMP + Diisopentadecanoylphosphatidylglycerophosphate  (cytosol)
   Genes: 1597_._20_._peg_._981

53. anteisopentadecanoyl-CDPdiacylglycerol:sn-glycerol-3-phosphate 3-phosphatidyltransferase, EC 2.7.8.5
   Glycerol-3-phosphate + CDP-1,2-dianteisopentadecanoylglycerol <=> CMP + Dianteisopentadecanoylphosphatidylglycerophosphate  (cytosol)
   Genes: 1597_._20_._peg_._981

54. Phosphatidylglycerol synthase (n-C16:0), EC 2.7.8.5
   Glycerol-3-phosphate + CDP-1,2-dihexadecanoylglycerol <=> CMP + Phosphatidylglycerophosphate dihexadecanoyl  (cytosol)
   Genes: 1597_._20_._peg_._981

55. Phosphatidylglycerol synthase (n-C18:1), EC 2.7.8.5
   Glycerol-3-phosphate + CDP-1,2-dioctadec-11-enoylglycerol <=> CMP + Phosphatidylglycerophosphate dioctadec-11-enoyl  (cytosol)
   Genes: 1597_._20_._peg_._981

56. isohexadecanoyl-CDPdiacylglycerol:sn-glycerol-3-phosphate 3-phosphatidyltransferase, EC 2.7.8.5
   Glycerol-3-phosphate + CDP-1,2-diisohexadecanoylglycerol <=> CMP + Diisohexadecanoylphosphatidylglycerophosphate  (cytosol)
   Genes: 1597_._20_._peg_._981

57. glycerol-3-phosphate dehydrogenase (menaquinone-8), EC 1.1.99.5
   Glycerol-3-phosphate + Menaquinone 8 => Glycerone-phosphate + Menaquinol 8  (cytosol)
   Genes: 1597_._20_._peg_._751

58. Phosphatidylglycerol synthase (n-C18:0), EC 2.7.8.5
   Glycerol-3-phosphate + CDP-1,2-dioctadecanoylglycerol <=> CMP + Phosphatidylglycerophosphate dioctadecanoyl  (cytosol)
   Genes: 1597_._20_._peg_._981

59. Phosphatidylglycerol synthase (n-C14:1), EC 2.7.8.5
   Glycerol-3-phosphate + CDP-1,2-ditetradec-7-enoylglycerol <=> CMP + Phosphatidylglycerophosphate ditetradec-7-enoyl  (cytosol)
   Genes: 1597_._20_._peg_._981

60. Phosphatidylglycerol synthase (n-C14:0), EC 2.7.8.5
   Glycerol-3-phosphate + CDP-1,2-ditetradecanoylglycerol <=> CMP + Phosphatidylglycerophosphate ditetradecanoyl  (cytosol)
   Genes: 1597_._20_._peg_._981

61. isoheptadecanoyl-CDPdiacylglycerol:sn-glycerol-3-phosphate 3-phosphatidyltransferase, EC 2.7.8.5
   Glycerol-3-phosphate + CDP-1,2-diisoheptadecanoylglycerol <=> CMP + Diisoheptadecanoylphosphatidylglycerophosphate  (cytosol)
   Genes: 1597_._20_._peg_._981

62. isoheptadecanoyl-Phosphatidylglycerophosphate phosphohydrolase, EC 3.1.3.27
   H2O + Diisoheptadecanoylphosphatidylglycerophosphate => Phosphate + H+ + Diisoheptadecanoylphosphatidylglycerol  (cytosol)

63. isoheptadecanoyl-cardiolipin synthase
   2 Diisoheptadecanoylphosphatidylglycerol => Glycerol + Isoheptadecanoylcardiolipin (B. subtilis)  (cytosol)

64. isotetradecanoyl-CDPdiacylglycerol:sn-glycerol-3-phosphate 3-phosphatidyltransferase, EC 2.7.8.5
   Glycerol-3-phosphate + CDP-1,2-diisotetradecanoylglycerol <=> CMP + Diisotetradecanoylphosphatidylglycerophosphate  (cytosol)
   Genes: 1597_._20_._peg_._981

65. Phosphatidylglycerol synthase (n-C12:0), EC 2.7.8.5
   Glycerol-3-phosphate + CDP-1,2-didodecanoylglycerol <=> CMP + Phosphatidylglycerophosphate didodecanoyl  (cytosol)
   Genes: 1597_._20_._peg_._981

66. Phosphatidylglycerol synthase (n-C16:1), EC 2.7.8.5
   Glycerol-3-phosphate + CDP-1,2-dihexadec-9-enoylglycerol <=> CMP + Phosphatidylglycerophosphate dihexadec-9-enoyl  (cytosol)
   Genes: 1597_._20_._peg_._981

67. Lysophospholipase L2 (2-acylglycerophosphotidate, n-C18:0), EC 3.1.1.5
   2 H+ + Glycerol-3-phosphate + ocdca => H2O + 2-octadecanoyl-sn-glycerol 3-phosphate  (cytosol)

68. Phospholipase A1 (phosphatidate, n-C18:0) (periplasm), EC 3.1.1.32
   H+ + ocdca + 2-octadecanoyl-sn-glycerol 3-phosphate => H2O + 1,2-dioctadecanoyl-sn-glycerol 3-phosphate  (cytosol)

69. CDP-diacylglycerol synthetase (n-C18:0), EC 2.7.7.41
   CTP + 1,2-dioctadecanoyl-sn-glycerol 3-phosphate <=> PPi + H+ + CDP-1,2-dioctadecanoylglycerol  (cytosol)
   Genes: 1597_._20_._peg_._1784

70. diacylglycerol kinase (n-C18:0), EC 2.7.1.107
   ATP + 1,2-Diacyl-sn-glycerol dioctadecanoyl <=> ADP + 1,2-dioctadecanoyl-sn-glycerol 3-phosphate  (cytosol)
   Genes: 1597_._20_._peg_._1712

71. isoheptadecanoyl-glycerol-3-phosphate O-acyltransferase, EC 2.3.1.15
   Glycerol-3-phosphate + fa11coa => CoA + 1-isoheptadecanoyl-sn-glycerol 3-phosphate  (cytosol)

72. isoheptadecanoyl-1-acylglycerol-3-phosphate O-acyltransferase, EC 2.3.1.51
   fa11coa + 1-isoheptadecanoyl-sn-glycerol 3-phosphate => CoA + H+ + 1,2-diisoheptadecanoyl-sn-glycerol 3-phosphate  (cytosol)

73. isoheptadecanoyl-Diacylglycerol kinase, EC 2.7.1.107
   ATP + 1,2-Diisoheptadecanoyl-sn-glycerol <=> ADP + 1,2-diisoheptadecanoyl-sn-glycerol 3-phosphate  (cytosol)
   Genes: 1597_._20_._peg_._1712

74. isoheptadecanoyl-phosphatidate cytidylyltransferase, EC 2.7.7.41
   CTP + 1,2-diisoheptadecanoyl-sn-glycerol 3-phosphate <=> PPi + H+ + CDP-1,2-diisoheptadecanoylglycerol  (cytosol)
   Genes: 1597_._20_._peg_._1784

75. isoheptadecanoyl-CDPdiacylglycerol-serine O-phosphatidyltransferase, EC 2.7.8.8
   L-Serine + CDP-1,2-diisoheptadecanoylglycerol => CMP + 2 H+ + Diisoheptadecanoylphosphatidylserine  (cytosol)

76. isoheptadecanoyl-phosphatidylserine decarboxylase, EC 4.1.1.65
   2 H+ + Diisoheptadecanoylphosphatidylserine => CO2 + Diisoheptadecanoylphosphatidylethanolamine  (cytosol)

77. anteisoheptadecanoyl-CDPdiacylglycerol-serine O-phosphatidyltransferase, EC 2.7.8.8
   L-Serine + CDP-1,2-dianteisoheptadecanoylglycerol => CMP + 2 H+ + Dianteisoheptadecanoylphosphatidylserine  (cytosol)

78. anteisoheptadecanoyl-phosphatidylserine decarboxylase, EC 4.1.1.65
   2 H+ + Dianteisoheptadecanoylphosphatidylserine => CO2 + Dianteisoheptadecanoylphosphatidylethanolamine  (cytosol)

79. 12-methyl-tetra-decanoyl-ACP:[acyl-carrier-protein] transferase, EC 2.3.1.0
   CoA + 2 H+ + 12-methyl-tetra-decanoyl-ACP <=> fa4coa + ACP  (cytosol)
   Genes: 1597_._20_._peg_._2271

80. 12-methyl-tridecanoyl-ACP:[acyl-carrier-protein] transferase, EC 2.3.1.0
   CoA + 2 H+ + 12-methyl-tridecanoyl-ACP <=> fa1coa + ACP  (cytosol)
   Genes: 1597_._20_._peg_._2271

81. 15-methyl-hexa-decanoyl-ACP:[acyl-carrier-protein] transferase, EC 2.3.1.0
   CoA + 2 H+ + 15-methyl-hexa-decanoyl-ACP <=> fa11coa + ACP  (cytosol)
   Genes: 1597_._20_._peg_._2271

82. 3-methylbutanoyl-CoA:[acyl-carrier-protein] transferase, EC 2.3.1.0
   Isovaleryl-CoA + ACP <=> CoA + H+ + isovaleryl-ACP  (cytosol)
   Genes: 1597_._20_._peg_._2271

83. 3-methylbutanoyl-ACP:malonyl-[acyl-carrier-protein] C-acyltransferase (decarboxylating), EC 2.3.1.0
   Malonyl-acyl-carrierprotein- + isovaleryl-ACP => CO2 + ACP + 5-methyl-3-oxo-hexanoyl-ACP  (cytosol)
   Genes: 1597_._20_._peg_._2269 and 1597_._20_._peg_._2274

84. 5-methyl-3-oxo-hexanoyl-ACP:NADP+ oxidoreductase, EC 1.1.1.0
   NADPH + H+ + 5-methyl-3-oxo-hexanoyl-ACP => NADP + 5-methyl-3-hydroxy-hexanoyl-ACP  (cytosol)

85. 5-methyl-3-hydroxy-hexanoyl-ACP hydro-lyase, EC 4.2.1.0
   5-methyl-3-hydroxy-hexanoyl-ACP => H2O + 5-methyl-trans-hex-2-enoyl-ACP  (cytosol)

86. 5-methyl-trans-hex-2-enoyl-ACP:NAD+ oxidoreductase (A-specific), EC 1.3.1.0
   NADH + H+ + 5-methyl-trans-hex-2-enoyl-ACP => NAD + 5-methyl-hexanoyl-ACP  (cytosol)

87. 5-methyl-hexanoyl-ACP:malonyl-[acyl-carrier-protein] C-acyltransferase (decarboxylating), EC 2.3.1.0
   Malonyl-acyl-carrierprotein- + 5-methyl-hexanoyl-ACP => CO2 + ACP + 7-methyl-3-oxo-octanoyl-ACP  (cytosol)
   Genes: 1597_._20_._peg_._2269 and 1597_._20_._peg_._2274

88. 7-methyl-3-oxo-octanoyl-ACP:NADP+ oxidoreductase, EC 1.1.1.0
   NADPH + H+ + 7-methyl-3-oxo-octanoyl-ACP => NADP + 7-methyl-3-hydroxy-octanoyl-ACP  (cytosol)

89. 7-methyl-3-hydroxy-octanoyl-ACP hydro-lyase, EC 4.2.1.0
   7-methyl-3-hydroxy-octanoyl-ACP => H2O + 7-methyl-trans-oct-2-enoyl-ACP  (cytosol)

90. 7-methyl-trans-oct-2-enoyl-ACP:NADP+ oxidoreductase (A-specific), EC 1.3.1.0
   NADPH + H+ + 7-methyl-trans-oct-2-enoyl-ACP => NADP + 7-methyl-octanoyl-ACP  (cytosol)

91. 7-methyl-octanoyl-ACP:malonyl-[acyl-carrier-protein] C-acyltransferase (decarboxylating), EC 2.3.1.0
   Malonyl-acyl-carrierprotein- + 7-methyl-octanoyl-ACP => CO2 + ACP + 9-methyl-3-oxo-decanoyl-ACP  (cytosol)
   Genes: 1597_._20_._peg_._2269 and 1597_._20_._peg_._2274

92. 9-methyl-3-oxo-decanoyl-ACP:NADP+ oxidoreductase, EC 1.1.1.0
   NADPH + H+ + 9-methyl-3-oxo-decanoyl-ACP => NADP + 9-methyl-3-hydroxy-decanoyl-ACP  (cytosol)

93. 9-methyl-3-hydroxy-decanoyl-ACP hydro-lyase, EC 4.2.1.0
   9-methyl-3-hydroxy-decanoyl-ACP => H2O + 9-methyl-trans-dec-2-enoyl-ACP  (cytosol)

94. 9-methyl-trans-dec-2-enoyl-ACP:NAD+ oxidoreductase (A-specific), EC 1.3.1.0
   NADH + H+ + 9-methyl-trans-dec-2-enoyl-ACP => NAD + 9-methyl-decanoyl-ACP  (cytosol)

95. 9-methyl-decanoyl-ACP:malonyl-[acyl-carrier-protein] C-acyltransferase (decarboxylating), EC 2.3.1.0
   Malonyl-acyl-carrierprotein- + 9-methyl-decanoyl-ACP => CO2 + ACP + 11-methyl-3-oxo-dodecanoyl-ACP  (cytosol)
   Genes: 1597_._20_._peg_._2269 and 1597_._20_._peg_._2274

96. 11-methyl-3-oxo-dodecanoyl-ACP:NADP+ oxidoreductase, EC 1.1.1.0
   NADPH + H+ + 11-methyl-3-oxo-dodecanoyl-ACP => NADP + 11-methyl-3-hydroxy-dodecanoyl-ACP  (cytosol)

97. 11-methyl-3-hydroxy-dodecanoyl-ACP hydro-lyase, EC 4.2.1.0
   11-methyl-3-hydroxy-dodecanoyl-ACP => H2O + 11-methyl-trans-dodec-2-enoyl-ACP  (cytosol)

98. 11-methyl-trans-dodec-2-enoyl-ACP:NAD+ oxidoreductase (A-specific), EC 1.3.1.0
   NADH + H+ + 11-methyl-trans-dodec-2-enoyl-ACP => NAD + 11-methyl-dodecanoyl-ACP  (cytosol)

99. 11-methyl-dodecanoyl-ACP:malonyl-[acyl-carrier-protein] C-acyltransferase (decarboxylating), EC 2.3.1.0
   Malonyl-acyl-carrierprotein- + 11-methyl-dodecanoyl-ACP => CO2 + ACP + 13-methyl-3-oxo-tetra-decanoyl-ACP  (cytosol)
   Genes: 1597_._20_._peg_._2269 and 1597_._20_._peg_._2274

100. 13-methyl-3-oxo-tetra-decanoyl-ACP:NADP+ oxidoreductase, EC 1.1.1.0
   NADPH + H+ + 13-methyl-3-oxo-tetra-decanoyl-ACP => NADP + 13-methyl-3-hydroxy-tetra-decanoyl-ACP  (cytosol)

101. 13-methyl-3-hydroxy-tetra-decanoyl-ACP hydro-lyase, EC 4.2.1.0
   13-methyl-3-hydroxy-tetra-decanoyl-ACP => H2O + 13-methyl-trans-tetra-dec-2-enoyl-ACP  (cytosol)

102. 13-methyl-trans-tetra-dec-2-enoyl-ACP:NAD+ oxidoreductase (A-specific), EC 1.3.1.0
   NADH + H+ + 13-methyl-trans-tetra-dec-2-enoyl-ACP => NAD + 13-methyl-tetra-decanoyl-ACP  (cytosol)

103. 13-methyl-tetra-decanoyl-ACP:malonyl-[acyl-carrier-protein] C-acyltransferase (decarboxylating), EC 2.3.1.0
   Malonyl-acyl-carrierprotein- + 13-methyl-tetra-decanoyl-ACP => CO2 + ACP + 15-methyl-3-oxo-hexa-decanoyl-ACP  (cytosol)
   Genes: 1597_._20_._peg_._2269 and 1597_._20_._peg_._2274

104. 15-methyl-3-oxo-hexa-decanoyl-ACP:NADP+ oxidoreductase, EC 1.1.1.0
   NADPH + H+ + 15-methyl-3-oxo-hexa-decanoyl-ACP => NADP + 15-methyl-3-hydroxy-hexa-decanoyl-ACP  (cytosol)

105. 15-methyl-3-hydroxy-hexa-decanoyl-ACP hydro-lyase, EC 4.2.1.0
   15-methyl-3-hydroxy-hexa-decanoyl-ACP => H2O + 15-methyl-trans-hexa-dec-2-enoyl-ACP  (cytosol)

106. 15-methyl-trans-hexa-dec-2-enoyl-ACP:NAD+ oxidoreductase (A-specific), EC 1.3.1.0
   NADH + H+ + 15-methyl-trans-hexa-dec-2-enoyl-ACP => NAD + 15-methyl-hexa-decanoyl-ACP  (cytosol)

107. 4-methyl-3-oxo-hexanoyl-ACP:NADP+ oxidoreductase, EC 1.1.1.0
   NADPH + H+ + 4-methyl-3-oxo-hexanoyl-ACP => NADP + 4-methyl-3-hydroxy-hexanoyl-ACP  (cytosol)

108. 4-methyl-3-hydroxy-hexanoyl-ACP hydro-lyase, EC 4.2.1.0
   4-methyl-3-hydroxy-hexanoyl-ACP => H2O + 4-methyl-trans-hex-2-enoyl-ACP  (cytosol)

109. 4-methyl-trans-hex-2-enoyl-ACP:NAD+ oxidoreductase (A-specific), EC 1.3.1.0
   NADH + H+ + 4-methyl-trans-hex-2-enoyl-ACP => NAD + 4-methyl-hexanoyl-ACP  (cytosol)

110. 4-methyl-hexanoyl-ACP:malonyl-[acyl-carrier-protein] C-acyltransferase (decarboxylating), EC 2.3.1.0
   Malonyl-acyl-carrierprotein- + 4-methyl-hexanoyl-ACP => CO2 + ACP + 6-methyl-3-oxo-octanoyl-ACP  (cytosol)
   Genes: 1597_._20_._peg_._2269 and 1597_._20_._peg_._2274

111. 6-methyl-3-oxo-octanoyl-ACP:NADP+ oxidoreductase, EC 1.1.1.0
   NADPH + H+ + 6-methyl-3-oxo-octanoyl-ACP => NADP + 6-methyl-3-hydroxy-octanoyl-ACP  (cytosol)

112. 6-methyl-3-hydroxy-octanoyl-ACP hydro-lyase, EC 4.2.1.0
   6-methyl-3-hydroxy-octanoyl-ACP => H2O + 6-methyl-trans-oct-2-enoyl-ACP  (cytosol)

113. 6-methyl-trans-oct-2-enoyl-ACP:NAD+ oxidoreductase (A-specific), EC 1.3.1.0
   NADH + H+ + 6-methyl-trans-oct-2-enoyl-ACP => NAD + 6-methyl-octanoyl-ACP  (cytosol)

114. 6-methyl-octanoyl-ACP:malonyl-[acyl-carrier-protein] C-acyltransferase (decarboxylating), EC 2.3.1.0
   Malonyl-acyl-carrierprotein- + 6-methyl-octanoyl-ACP => CO2 + ACP + 8-methyl-3-oxo-decanoyl-ACP  (cytosol)
   Genes: 1597_._20_._peg_._2269 and 1597_._20_._peg_._2274

115. 8-methyl-3-oxo-decanoyl-ACP:NADP+ oxidoreductase, EC 1.1.1.0
   NADPH + H+ + 8-methyl-3-oxo-decanoyl-ACP => NADP + 8-methyl-3-hydroxy-decanoyl-ACP  (cytosol)

116. 8-methyl-3-hydroxy-decanoyl-ACP hydro-lyase, EC 4.2.1.0
   8-methyl-3-hydroxy-decanoyl-ACP => H2O + 8-methyl-trans-dec-2-enoyl-ACP  (cytosol)

117. 8-methyl-trans-dec-2-enoyl-ACP:NAD+ oxidoreductase (A-specific), EC 1.3.1.0
   NADH + H+ + 8-methyl-trans-dec-2-enoyl-ACP => NAD + 8-methyl-decanoyl-ACP  (cytosol)

118. 8-methyl-decanoyl-ACP:malonyl-[acyl-carrier-protein] C-acyltransferase (decarboxylating), EC 2.3.1.0
   Malonyl-acyl-carrierprotein- + 8-methyl-decanoyl-ACP => CO2 + ACP + 10-methyl-3-oxo-dodecanoyl-ACP  (cytosol)
   Genes: 1597_._20_._peg_._2269 and 1597_._20_._peg_._2274

119. 10-methyl-3-oxo-dodecanoyl-ACP:NADP+ oxidoreductase, EC 1.1.1.0
   NADPH + H+ + 10-methyl-3-oxo-dodecanoyl-ACP => NADP + 10-methyl-3-hydroxy-dodecanoyl-ACP  (cytosol)

120. 10-methyl-3-hydroxy-dodecanoyl-ACP hydro-lyase, EC 4.2.1.0
   10-methyl-3-hydroxy-dodecanoyl-ACP => H2O + 10-methyl-trans-dodec-2-enoyl-ACP  (cytosol)

121. 10-methyl-trans-dodec-2-enoyl-ACP:NAD+ oxidoreductase (A-specific), EC 1.3.1.0
   NADH + H+ + 10-methyl-trans-dodec-2-enoyl-ACP => NAD + 10-methyl-dodecanoyl-ACP  (cytosol)

122. 10-methyl-dodecanoyl-ACP:malonyl-[acyl-carrier-protein] C-acyltransferase (decarboxylating), EC 2.3.1.0
   Malonyl-acyl-carrierprotein- + 10-methyl-dodecanoyl-ACP => CO2 + ACP + 12-methyl-3-oxo-tetra-decanoyl-ACP  (cytosol)
   Genes: 1597_._20_._peg_._2269 and 1597_._20_._peg_._2274

123. 12-methyl-3-oxo-tetra-decanoyl-ACP:NADP+ oxidoreductase, EC 1.1.1.0
   NADPH + H+ + 12-methyl-3-oxo-tetra-decanoyl-ACP => NADP + 12-methyl-3-hydroxy-tetra-decanoyl-ACP  (cytosol)

124. 12-methyl-3-hydroxy-tetra-decanoyl-ACP hydro-lyase, EC 4.2.1.0
   12-methyl-3-hydroxy-tetra-decanoyl-ACP => H2O + 12-methyl-trans-tetra-dec-2-enoyl-ACP  (cytosol)

125. 12-methyl-trans-tetra-dec-2-enoyl-ACP:NAD+ oxidoreductase (A-specific), EC 1.3.1.0
   NADH + H+ + 12-methyl-trans-tetra-dec-2-enoyl-ACP => NAD + 12-methyl-tetra-decanoyl-ACP  (cytosol)

126. 12-methyl-tetra-decanoyl-ACP:malonyl-[acyl-carrier-protein] C-acyltransferase (decarboxylating), EC 2.3.1.0
   Malonyl-acyl-carrierprotein- + 12-methyl-tetra-decanoyl-ACP => CO2 + ACP + 14-methyl-3-oxo-hexa-decanoyl-ACP  (cytosol)
   Genes: 1597_._20_._peg_._2269 and 1597_._20_._peg_._2274

127. 14-methyl-3-oxo-hexa-decanoyl-ACP:NADP+ oxidoreductase, EC 1.1.1.0
   NADPH + H+ + 14-methyl-3-oxo-hexa-decanoyl-ACP => NADP + 14-methyl-3-hydroxy-hexa-decanoyl-ACP  (cytosol)

128. 14-methyl-3-hydroxy-hexa-decanoyl-ACP hydro-lyase, EC 4.2.1.0
   14-methyl-3-hydroxy-hexa-decanoyl-ACP => H2O + 14-methyl-trans-hexa-dec-2-enoyl-ACP  (cytosol)

129. 14-methyl-trans-hexa-dec-2-enoyl-ACP:NADP+ oxidoreductase (A-specific), EC 1.3.1.0
   NADPH + H+ + 14-methyl-trans-hexa-dec-2-enoyl-ACP => NADP + 14-methyl-hexa-decanoyl-ACP  (cytosol)

130. DNA replication
   => DNA replication  (cytosol)
   Genes: (1597_._20_._peg_._10 or 1597_._20_._peg_._12 or 1597_._20_._peg_._1261) and (1597_._20_._peg_._1907 or 1597_._20_._peg_._567) and 1597_._20_._peg_._1 and 1597_._20_._peg_._1170 and 1597_._20_._peg_._1515 and 1597_._20_._peg_._1552 and 1597_._20_._peg_._1559 and 1597_._20_._peg_._1560 and 1597_._20_._peg_._1570 and 1597_._20_._peg_._1596 and 1597_._20_._peg_._1603 and 1597_._20_._peg_._1604 and 1597_._20_._peg_._1809 and 1597_._20_._peg_._1829 and 1597_._20_._peg_._2 and 1597_._20_._peg_._2425 and 1597_._20_._peg_._2433 and 1597_._20_._peg_._7 and 1597_._20_._peg_._8

131. ATP:guanidinoethyyl-methyl-phosphate phosphotransferase, EC 2.7.3.7
   ATP + Guanidinoethyl methyl phosphate <=> ADP + H+ + N'-Phosphoguanidinoethyl methyl phosphate  (cytosol)
   Genes: 1597_._20_._peg_._2782

132. ATP:D-ribose-5-phosphate 1-phosphotransferase, EC 2.7.1.18
   ATP + H+ + ribose-5-phosphate <=> ADP + Ribose 1,5-bisphosphate  (cytosol)
   Genes: 1597_._20_._peg_._1342

133. isopentadecanoyl-lipoteichoic acid synthesis (n=24), linked, glucose substituted, EC 2.4.1.52
   24 UDP-glucose + Isopentadecanoyllipoteichoic acid (n=24), linked, unsubstituted <=> 24 UDP + Isopentadecanoyllipoteichoic acid (n=24), linked, glucose substituted  (cytosol)
   Genes: 1597_._20_._peg_._1743 or 1597_._20_._peg_._1744 or 1597_._20_._peg_._952 or 1597_._20_._peg_._953

134. rxn03463, EC 2.4.99.8
   CMP-N-acetylneuraminate + GT1a <=> CMP + H+ + GQ1  (cytosol)
   Genes: 1597_._20_._peg_._1839

135. Acylneuraminyl hydrolase, EC 3.2.1.18
   Neu5Ac + GT1b <=> H2O + GQ1  (cytosol)
   Genes: 1597_._20_._peg_._791

136. Lactose galactohydrolase, EC 3.2.1.108, 3.2.1.23
   H2O + LACT <=> D-Glucose + Galactose  (cytosol)
   Genes: 1597_._20_._peg_._308 or 1597_._20_._peg_._308

137. Maltodextrin glucosidase (maltopentaose)
   H2O + Maltopentaose <=> D-Glucose + Maltotetraose  (cytosol)
   Genes: 1597_._20_._peg_._1042 or 1597_._20_._peg_._2848

138. Maltodextrin glucosidase (maltohexaose)
   H2O + Maltohexaose <=> D-Glucose + Maltopentaose  (cytosol)
   Genes: 1597_._20_._peg_._1042 or 1597_._20_._peg_._2848

139. Maltodextrin glucosidase (maltotetraose)
   H2O + Maltotetraose <=> D-Glucose + Amylotriose  (cytosol)
   Genes: 1597_._20_._peg_._1042 or 1597_._20_._peg_._2848

140. D-glucose aldose-ketose-isomerase, EC 5.3.1.5
   D-Glucose <=> D-Fructose  (cytosol)
   Genes: 1597_._20_._peg_._1241 or 1597_._20_._peg_._1311

141. Maltodextrin glucosidase (maltoheptaose)
   H2O + Maltoheptaose <=> D-Glucose + Maltohexaose  (cytosol)
   Genes: 1597_._20_._peg_._1042 or 1597_._20_._peg_._2848

142. beta-glucosidase (methyl-alpha-D-glucoside), EC 3.2.1.21
   H2O + alpha-Methyl-D-glucoside <=> D-Glucose + Methanol  (cytosol)
   Genes: 1597_._20_._peg_._791

143. beta-glucosidase, EC 3.2.1.21
   H2O + beta-Methylglucoside <=> D-Glucose + Methanol  (cytosol)
   Genes: 1597_._20_._peg_._791

144. Gal-beta1->3GalNAc-beta1->4Gal-beta1->4Glc-beta1->1'Cer galactohydrolase, EC 3.2.1.23
   H2O + GA1 <=> Galactose + GA2  (cytosol)
   Genes: 1597_._20_._peg_._308

145. rxn06752, EC 3.2.1.18
   H2O + GM2 <=> Neu5Ac + GA2  (cytosol)
   Genes: 1597_._20_._peg_._791

146. rxn06394, EC 3.2.1.18
   Neu5Ac + LacCer <=> H2O + GM3  (cytosol)
   Genes: 1597_._20_._peg_._791

147. rxn03467, EC 3.2.1.18
   H2O + GT1b <=> Neu5Ac + GD1b  (cytosol)
   Genes: 1597_._20_._peg_._791

148. rxn06760, EC 3.2.1.18
   Neu5Ac + GM1 <=> H2O + GD1a  (cytosol)
   Genes: 1597_._20_._peg_._791

149. rxn03185, EC 2.4.99.8
   CMP-N-acetylneuraminate + GD1a <=> CMP + H+ + GT1b  (cytosol)
   Genes: 1597_._20_._peg_._1839

150. rxn06759, EC 2.4.99.8
   CMP-N-acetylneuraminate + GM1 <=> CMP + H+ + GD1b  (cytosol)
   Genes: 1597_._20_._peg_._1839

151. ATP:nucleoside-phosphate phosphotransferase, EC 2.7.4.4
   ATP + Nucleoside phosphate <=> ADP + NDP  (cytosol)
   Genes: 1597_._20_._peg_._1832

152. myristoyl-lipoteichoic acid synthesis (n=24), unlinked, D-alanine substituted
   24 ATP + 24 D-Alanine + Myristoyllipoteichoic acid (n=24), linked, unsubstituted => 24 PPi + 24 AMP + 50 H+ + Myristoyllipoteichoic acid (n=24), linked, D-alanine substituted  (cytosol)
   Genes: 1597_._20_._peg_._892